Path2Models BMID000000140403: D-Alanine metabolism
Organism: Clostridium sp. BNL1100
2 reactions and 6 genes.
The model assigns no subsystems; reactions are grouped by the KEGG pathway of their KEGG reaction, so a group may be only a fragment of its pathway. Arrows are two-way because the pipeline did not curate directions.

- H(+) + D-alanyl-D-alanine + ADP + phosphate <=> 2 D-alanine zwitterion + ATP in the intracellular. D-alanine:D-alanine ligase (ADP-forming) (EC 6.3.2.4), encoded by Clo1100_0309 or MetaCyc_GJVM_309_MONOMER or MetaCyc_GJVM_2028_MONOMER.
- D-alanine zwitterion <=> L-alanine zwitterion in the intracellular. alanine racemase (EC 5.1.1.1), encoded by Clo1100_3695 or MetaCyc_GJVM_2026_MONOMER or MetaCyc_GJVM_3691_MONOMER.

Genes: Clo1100_0309, MetaCyc_GJVM_309_MONOMER, MetaCyc_GJVM_2028_MONOMER, Clo1100_3695, MetaCyc_GJVM_2026_MONOMER, MetaCyc_GJVM_3691_MONOMER